Mitochondrial type II fatty acid synthase in Saccharomyces cerevisiae S288C
Subsystem of iFF708 (Sophlechim/Modelagem-in-silico-de-plataformas-microbianas-em-escala-gen-mica), a genome-scale metabolic model of Saccharomyces cerevisiae S288C. It holds 11 reactions and 4 genes.

reaction | equation | compartment | EC | gene rule | PMID
Grouped fatty acid synthesis, mitochondrial | 7 malonyl-[acp]_C3H3O3SR + acyl-[acp]_C3H4OSR2 + 13 NADPH_C21H30N7O17P3 → 7 CO2_CO2 + 7 acyl-carrier protein_HSR + 13 NADP(+)_C21H28N7O17P3 + palmitoyl-[acp]_C16H31OSR | mitochondrion | - | ((ACP1 [YKL192C] and CEM1 [YER061C]) and MCT1 [YOR221C]) and OAR1 [YKL055C] | -
Grouped fatty acid synthesis, mitochondrial | 7 malonyl-[acp]_C3H3O3SR + acyl-[acp]_C3H4OSR2 + 14 NADPH_C21H30N7O17P3 → 7 CO2_CO2 + 7 acyl-carrier protein_HSR + hexadecanoyl-[acp]_C16H31OSR + 14 NADP(+)_C21H28N7O17P3 | mitochondrion | - | ((ACP1 [YKL192C] and CEM1 [YER061C]) and MCT1 [YOR221C]) and OAR1 [YKL055C] | -
Grouped fatty acid synthesis, mitochondrial | 8 malonyl-[acp]_C3H3O3SR + acyl-[acp]_C3H4OSR2 + 15 NADPH_C21H30N7O17P3 → 8 CO2_CO2 + 8 acyl-carrier protein_HSR + oleoyl-[acp]_C18H33OSR + 15 NADP(+)_C21H28N7O17P3 | mitochondrion | - | ((ACP1 [YKL192C] and CEM1 [YER061C]) and MCT1 [YOR221C]) and OAR1 [YKL055C] | -
Grouped fatty acid synthesis, mitochondrial | 8 malonyl-[acp]_C3H3O3SR + acyl-[acp]_C3H4OSR2 + 16 NADPH_C21H30N7O17P3 → 8 CO2_CO2 + 8 acyl-carrier protein_HSR + stearoyl-[acp]_C18H35OSR + 16 NADP(+)_C21H28N7O17P3 | mitochondrion | - | ((ACP1 [YKL192C] and CEM1 [YER061C]) and MCT1 [YOR221C]) and OAR1 [YKL055C] | -
Grouped fatty acid synthesis, mitochondrial | 8 malonyl-[acp]_C3H3O3SR + acyl-[acp]_C3H4OSR2 + 14 NADPH_C21H30N7O17P3 → alpha-linolenoyl-[acp]_C18H29OSR + 8 CO2_CO2 + 8 acyl-carrier protein_HSR + 14 NADP(+)_C21H28N7O17P3 | mitochondrion | - | ((ACP1 [YKL192C] and CEM1 [YER061C]) and MCT1 [YOR221C]) and OAR1 [YKL055C] | -
Grouped fatty acid synthesis, mitochondrial | 5 malonyl-[acp]_C3H3O3SR + acyl-[acp]_C3H4OSR2 + 10 NADPH_C21H30N7O17P3 → 5 CO2_CO2 + 5 acyl-carrier protein_HSR + 10 NADP(+)_C21H28N7O17P3 + dodecanoyl-[acp]_C12H23OSR | mitochondrion | - | ((ACP1 [YKL192C] and CEM1 [YER061C]) and MCT1 [YOR221C]) and OAR1 [YKL055C] | -
Grouped fatty acid synthesis, mitochondrial | 4 malonyl-[acp]_C3H3O3SR + acyl-[acp]_C3H4OSR2 + 8 NADPH_C21H30N7O17P3 → 4 CO2_CO2 + 4 acyl-carrier protein_HSR + decanoyl-[acp]_C10H19OSR + 8 NADP(+)_C21H28N7O17P3 | mitochondrion | - | ((ACP1 [YKL192C] and CEM1 [YER061C]) and MCT1 [YOR221C]) and OAR1 [YKL055C] | -
Grouped fatty acid synthesis, mitochondrial | 6 malonyl-[acp]_C3H3O3SR + acyl-[acp]_C3H4OSR2 + 11 NADPH_C21H30N7O17P3 → 6 CO2_CO2 + 6 acyl-carrier protein_HSR + tetradecenoyl-[acp] + 11 NADP(+)_C21H28N7O17P3 | mitochondrion | - | ((ACP1 [YKL192C] and CEM1 [YER061C]) and MCT1 [YOR221C]) and OAR1 [YKL055C] | -
Grouped fatty acid synthesis, mitochondrial | 6 malonyl-[acp]_C3H3O3SR + acyl-[acp]_C3H4OSR2 + 12 NADPH_C21H30N7O17P3 → 6 CO2_CO2 + 6 acyl-carrier protein_HSR + 12 NADP(+)_C21H28N7O17P3 + myristoyl-[acp]_C14H27OSR | mitochondrion | - | ((ACP1 [YKL192C] and CEM1 [YER061C]) and MCT1 [YOR221C]) and OAR1 [YKL055C] | -
Acyl carrier protein, mitochondrial | ubiquinone-9_C54H82O4 + NADH_C21H29N7O14P2 → ubiquinols_C14H20O4 + NAD(+)_C21H27N7O14P2 | mitochondrion | - | ACP1 [YKL192C] | -
3-oxoacyl-[acyl-carrier-protein] synthase homolog | malonyl-[acp]_C3H3O3SR + acyl-[acp]_C3H4OSR2 → CO2_CO2 + acyl-carrier protein_HSR + 3-oxoacyl-[acp]_C3H2O2SR2 | mitochondrion | 2.3.1.41 | CEM1 [YER061C] | -

Genes: ACP1, CEM1, MCT1, OAR1